Transport, extracellular in Enterococcus faecium VAN 345 (part 1 of 2)
Subsystem of AGORA2 Enterococcus faecium VAN 345, a genome-scale metabolic model of Enterococcus faecium VAN 345, version 2.01. It holds 160 reactions and 192 genes.

- 1,2-Diacyl-sn-glycerol (dioctadecanoyl, n-C18:0) [extracellular space] -> 1,2-Diacyl-sn-glycerol (dioctadecanoyl, n-C18:0) [cytosol]. 1,2 diacylglycerol transport (extracellular to cytoplasm, n-C18:0), no gene assigned.
- 1,5-Diaminopentane [cytosol] -> 1,5-Diaminopentane [extracellular space]. 1,5-Diaminopentane (cadaverine) export, no gene assigned.
- 2-Oxobutanoate [extracellular space] + H+ [extracellular space] <-> 2-Oxobutanoate [cytosol] + H+ [cytosol]. 2-Oxobutanoate transport via proton symport, reversible, no gene assigned.
- Acetaldehyde [extracellular space] <-> Acetaldehyde [cytosol]. Acetaldehyde Reversible Transport, no gene assigned. MetaNetX MNXR95212.
- N-acetyl-D-glucosamine [extracellular space] + H+ [extracellular space] -> N-acetyl-D-glucosamine [cytosol] + H+ [cytosol]. N-acetylglucosamine transport via proton symport irreversible, no gene assigned.
- N-acetyl-D-glucosamine [extracellular space] + Phosphoenolpyruvate [cytosol] -> N-acetyl-D-glucosamine 6-phosphate(2-) [cytosol] + Pyruvate [cytosol]. N-Acetyl-D-glucosamine transport via PEP:Pyr PTS (EC 2.7.1.69), encoded by unknown gene and (SM3_RS16485 or SM3_RS07180) and (SM3_RS07180 or SM3_RS16485) and SM3_RS08890. MetaNetX MNXR81468.
- (R)-Acetoin [extracellular space] <-> (R)-Acetoin [cytosol]. R acetoin diffusion, no gene assigned.
- Acetate [extracellular space] <-> Acetate [cytosol]. acetate transporter, no gene assigned.
- Adenosine [extracellular space] + H+ [extracellular space] <-> Adenosine [cytosol] + H+ [cytosol]. Adenosine Transport Cnt3, no gene assigned. MetaNetX MNXR491.
- Adenosylcobalamin [extracellular space] + ATP [cytosol] + H2O [cytosol] -> Adenosylcobalamin [cytosol] + ADP [cytosol] + H+ [cytosol] + phosphate [cytosol]. Adenosylcobalamin transport via ABC system, encoded by 1157471.3.2121_58.peg. MetaNetX MNXR79875.
- L-alanyl-L-aspartate [extracellular space] + ATP [cytosol] + H2O [cytosol] -> ADP [cytosol] + L-alanyl-L-aspartate [cytosol] + H+ [cytosol] + phosphate [cytosol]. L-alanyl-L-aspartate transport via ABC system, encoded by (SM3_RS04760 or SM3_RS06560) or (SM3_RS06550 or SM3_RS04770) or (SM3_RS06555 or SM3_RS04755) or (SM3_RS06535 or SM3_RS04775). MetaNetX MNXR66728.
- L-alanyl-L-glutamine [extracellular space] + ATP [cytosol] + H2O [cytosol] -> ADP [cytosol] + L-alanyl-L-glutamine [cytosol] + H+ [cytosol] + phosphate [cytosol]. L-alanyl-L-glutamine transport via ABC system, encoded by (SM3_RS06560 or SM3_RS04760) or (SM3_RS06550 or SM3_RS04770) or (SM3_RS06555 or SM3_RS04755) or (SM3_RS04775 or SM3_RS06535). MetaNetX MNXR66733.
- L-alanyl-L-glutamate [extracellular space] + ATP [cytosol] + H2O [cytosol] -> ADP [cytosol] + L-alanyl-L-glutamate [cytosol] + H+ [cytosol] + phosphate [cytosol]. L-alanyl-L-glutamate transport via ABC system, encoded by (SM3_RS06560 or SM3_RS04760) or (SM3_RS04770 or SM3_RS06550) or (SM3_RS06555 or SM3_RS04755) or (SM3_RS04775 or SM3_RS06535). MetaNetX MNXR27782.
- L-alanylglycine [extracellular space] + ATP [cytosol] + H2O [cytosol] -> ADP [cytosol] + L-alanylglycine [cytosol] + H+ [cytosol] + phosphate [cytosol]. L-alanylglycine transport via ABC system, encoded by (SM3_RS06560 or SM3_RS04760) or (SM3_RS06550 or SM3_RS04770) or (SM3_RS04755 or SM3_RS06555) or (SM3_RS04775 or SM3_RS06535). MetaNetX MNXR66734.
- L-alanyl-L-histidine [extracellular space] + ATP [cytosol] + H2O [cytosol] -> ADP [cytosol] + L-alanyl-L-histidine [cytosol] + H+ [cytosol] + phosphate [cytosol]. L-alanyl-L-histidine transport via ABC system, encoded by (SM3_RS06560 or SM3_RS04760) or (SM3_RS06550 or SM3_RS04770) or (SM3_RS04755 or SM3_RS06555) or (SM3_RS06535 or SM3_RS04775). MetaNetX MNXR66735.
- L-alanyl-L-leucine [extracellular space] + ATP [cytosol] + H2O [cytosol] -> ADP [cytosol] + L-alanyl-L-leucine [cytosol] + H+ [cytosol] + phosphate [cytosol]. L-alanyl-L-leucine transport via ABC system, encoded by (SM3_RS04760 or SM3_RS06560) or (SM3_RS04770 or SM3_RS06550) or (SM3_RS04755 or SM3_RS06555) or (SM3_RS04775 or SM3_RS06535). MetaNetX MNXR66736.
- L-alanine [extracellular space] <-> L-alanine [cytosol]. Transport of Alanine via Pat4, encoded by 1157471.3.173.peg or 1157471.3.1156.peg or 1157471.3.1438.peg.
- L-alanyl-L-threonine [extracellular space] + ATP [cytosol] + H2O [cytosol] -> ADP [cytosol] + L-alanyl-L-threonine [cytosol] + H+ [cytosol] + phosphate [cytosol]. L-alanyl-L-threonine transport via ABC system, encoded by (SM3_RS04760 or SM3_RS06560) or (SM3_RS04770 or SM3_RS06550) or (SM3_RS06555 or SM3_RS04755) or (SM3_RS04775 or SM3_RS06535). MetaNetX MNXR79909.
- Arbutin [extracellular space] + Phosphoenolpyruvate [cytosol] -> Arbutin 6-phosphate [cytosol] + Pyruvate [cytosol]. arbutin transport via PEP:Pyr PTS, encoded by unknown gene and (SM3_RS07670 or SM3_RS11010 or SM3_RS09650 or SM3_RS09655 or SM3_RS12185) and (SM3_RS09650 or SM3_RS11010 or SM3_RS07670 or SM3_RS12185 or SM3_RS09655) and (SM3_RS09650 or SM3_RS11010 or SM3_RS07670 or SM3_RS12185 or SM3_RS09655) and SM3_RS08890. MetaNetX MNXR27756.
- L-arabinose [extracellular space] + ATP [cytosol] + H2O [cytosol] -> ADP [cytosol] + L-arabinose [cytosol] + H+ [cytosol] + phosphate [cytosol]. L-arabinose transport via ABC system (EC 3.6.3.17), encoded by ((SM3_RS03565 or SM3_RS09370) and (SM3_RS03555 or SM3_RS09365) and (SM3_RS03560 or SM3_RS09360)) or SM3_RS06610 or SM3_RS15385 or SM3_RS15380 or SM3_RS15375. MetaNetX MNXR774.
- L-arabinose [extracellular space] + H+ [extracellular space] <-> L-arabinose [cytosol] + H+ [cytosol]. L-arabinose transport via proton symport, encoded by SM3_RS06240. MetaNetX MNXR775.
- L-arginine [extracellular space] + H+ [extracellular space] -> L-arginine [cytosol] + H+ [cytosol]. L arginine transport in via proton symport, no gene assigned. MetaNetX MNXR786.
- L-arginine [extracellular space] + Ornithine [cytosol] <-> L-arginine [cytosol] + Ornithine [extracellular space]. Y+Lat2 Utilized Transport, encoded by 1157471.3.1355.peg or 1157471.3.1449.peg or 1157471.3.2429.peg. MetaNetX MNXR30738.
- Arsenobetaine [extracellular space] + ATP [cytosol] + H2O [cytosol] -> ADP [cytosol] + Arsenobetaine [cytosol] + H+ [cytosol] + phosphate [cytosol]. arsenobetaine transport in via ABC system, encoded by SM3_RS06035 and SM3_RS06035 and SM3_RS06030. MetaNetX MNXR79898.
- ATP [cytosol] + Biotin [extracellular space] + H2O [cytosol] -> ADP [cytosol] + Biotin [cytosol] + H+ [cytosol] + phosphate [cytosol]. Biotin transport via ABC system, encoded by 1157471.3.152_16.peg. MetaNetX MNXR27598.
- calcium(2+) [extracellular space] + H+ [cytosol] -> calcium(2+) [cytosol] + H+ [extracellular space]. Calcium transport via proton antiport, irreversible, no gene assigned. MetaNetX MNXR1036.
- ATP [cytosol] + Cadmium [cytosol] + H2O [cytosol] -> ADP [cytosol] + Cadmium [extracellular space] + H+ [cytosol] + phosphate [cytosol]. cadmium transport out via ABC system (EC 3.6.3.3, 3.6.3.46), encoded by SM3_RS12520 or SM3_RS15230 or SM3_RS12525 or SM3_RS09030 or SM3_RS12495. MetaNetX MNXR19981.
- Cadmium [cytosol] + H+ [extracellular space] + potassium [extracellular space] <-> Cadmium [extracellular space] + H+ [cytosol] + potassium [cytosol]. cadmium transport out via antiport, reversible, encoded by SM3_RS08795. MetaNetX MNXR79902.
- potassium [extracellular space] <-> potassium [cytosol]. potassium transport via uniport reversible (facilitated diffusion), no gene assigned. MetaNetX MNXR3189.
- H+ [extracellular space] + potassium [cytosol] -> H+ [cytosol] + potassium [extracellular space]. potassium proton antiporter irreversible, encoded by (SM3_RS06385 or SM3_RS11745) or SM3_RS08775.
- H+ [extracellular space] + potassium [extracellular space] + Zinc [cytosol] <-> H+ [cytosol] + potassium [cytosol] + Zinc [extracellular space]. Zinc transport out via antiport, encoded by SM3_RS08795. MetaNetX MNXR27629.
- ATP [cytosol] + H2O [cytosol] + Zinc [extracellular space] -> ADP [cytosol] + H+ [cytosol] + phosphate [cytosol] + Zinc [cytosol]. zinc transport via ABC system (EC 3.6.3.5), encoded by SM3_RS07385 and SM3_RS07375 and SM3_RS07380. MetaNetX MNXR5385.
- cellobiose [extracellular space] + Phosphoenolpyruvate [cytosol] -> 6-Phospho-beta-D-glucosyl-(1,4)-D-glucose [cytosol] + Pyruvate [cytosol]. cellobiose transport via PEPPyr PTS, encoded by ((SM3_RS09800 or SM3_RS08310 or SM3_RS09325) and (SM3_RS11025 or SM3_RS09785 or SM3_RS16470 or SM3_RS09805 or SM3_RS12735 or SM3_RS08315 or SM3_RS09335 or SM3_RS16120 or SM3_RS06145)) or (SM3_RS08305 or SM3_RS12000 or SM3_RS09795 or SM3_RS09315). MetaNetX MNXR66727.
- ATP [cytosol] + L-cysteinylglycine [extracellular space] + H2O [cytosol] -> ADP [cytosol] + L-cysteinylglycine [cytosol] + H+ [cytosol] + phosphate [cytosol]. L-cysteinylglycine transport via ABC system, encoded by (SM3_RS06560 or SM3_RS04760) or (SM3_RS04770 or SM3_RS06550) or (SM3_RS04755 or SM3_RS06555) or (SM3_RS04775 or SM3_RS06535). MetaNetX MNXR1130.
- ATP [cytosol] + Choline [extracellular space] + H2O [cytosol] -> ADP [cytosol] + Choline [cytosol] + H+ [cytosol] + phosphate [cytosol]. choline transport via ABC system, encoded by SM3_RS05250 and SM3_RS05235 and SM3_RS05245 and SM3_RS05240. MetaNetX MNXR1145.
- Choline [extracellular space] + H+ [extracellular space] <-> Choline [cytosol] + H+ [cytosol]. choline transport via proton symport, reversible, encoded by SM3_RS06395. MetaNetX MNXR1146.
- ATP [cytosol] + Choline sulfate [extracellular space] + H2O [cytosol] -> ADP [cytosol] + Choline sulfate [cytosol] + H+ [cytosol] + phosphate [cytosol]. Choline ABC transport, encoded by SM3_RS05240 and SM3_RS05245 and SM3_RS05235 and SM3_RS05250. MetaNetX MNXR1157.
- CO2 [extracellular space] <-> CO2 [cytosol]. CO2 Transporter via Diffusion, no gene assigned. MetaNetX MNXR96810.
- Co2+ [cytosol] <-> Co2+ [extracellular space]. cobalt transport in/out via permease (no H+), encoded by SM3_RS08180. MetaNetX MNXR82021.
- ATP [cytosol] + L-Carnitine [extracellular space] + H2O [cytosol] -> ADP [cytosol] + L-Carnitine [cytosol] + H+ [cytosol] + phosphate [cytosol]. L-carnitine transport via ABC system, encoded by SM3_RS05245 and SM3_RS05240 and SM3_RS05235 and SM3_RS05250. MetaNetX MNXR93923.
- ATP [cytosol] + crotonobetaine [extracellular space] + H2O [cytosol] -> ADP [cytosol] + crotonobetaine [cytosol] + H+ [cytosol] + phosphate [cytosol]. Crotono-betaine ABC transport, encoded by SM3_RS06035 and SM3_RS06030 and SM3_RS06035. MetaNetX MNXR1315.
- D-alanine [extracellular space] + H+ [extracellular space] <-> D-alanine [cytosol] + H+ [cytosol]. D-Alanine Transport via Proton Symport, encoded by (SM3_RS09865 or SM3_RS05000) or ((SM3_RS05000 or SM3_RS09865) and unknown gene). MetaNetX MNXR97135.
- ATP [cytosol] + Gemcitabine [extracellular space] + H2O [cytosol] -> ADP [cytosol] + Gemcitabine [cytosol] + H+ [cytosol] + phosphate [cytosol]. Gemcitabine (2,2-difluorodeoxycytidine) Purine nucleoside ABC transporter, no gene assigned.
- 2,2-Difluorodeoxyuridine [cytosol] -> 2,2-Difluorodeoxyuridine [extracellular space]. 2,2-Difluorodeoxyuridine export, no gene assigned.
- L-dopa [extracellular space] + Dopamine [cytosol] <-> L-dopa [cytosol] + Dopamine [extracellular space]. L-Dopa/Dopamine antiport, encoded by 1157471.3.1155.peg or 1157471.3.1214.peg.
- L-dopa [extracellular space] + Dopamine [cytosol] + H+ [cytosol] + Sodium [extracellular space] <-> L-dopa [cytosol] + Dopamine [extracellular space] + H+ [extracellular space] + Sodium [cytosol]. L-Dopa/Dopamine antiport via Na+ and proton, encoded by 1157471.3.1215.peg.
- ATP [cytosol] + 2-deoxy-D-ribose [extracellular space] + H2O [cytosol] -> ADP [cytosol] + 2-deoxy-D-ribose [cytosol] + H+ [cytosol] + phosphate [cytosol]. Deoxyribose transport via ABC system, encoded by unknown genes and SM3_RS10335 and unknown gene. MetaNetX MNXR53371.
- H+ [extracellular space] + D-serine [extracellular space] <-> H+ [cytosol] + D-serine [cytosol]. d_Serine transport via proton symport, encoded by SM3_RS09865 or SM3_RS05000. MetaNetX MNXR1803.
- H+ [extracellular space] + D-lactate [extracellular space] <-> H+ [cytosol] + D-lactate [cytosol]. D-Lactate Transport via Proton Symport, no gene assigned. MetaNetX MNXR97838.
- Ethanol [extracellular space] + H+ [extracellular space] <-> Ethanol [cytosol] + H+ [cytosol]. ethanol reversible transport via proton symport, no gene assigned.
- ATP [cytosol] + Fe2+ [extracellular space] + H2O [cytosol] -> ADP [cytosol] + Fe2+ [cytosol] + H+ [cytosol] + phosphate [cytosol]. iron (II) transport via ABC system, encoded by SM3_RS06015. MetaNetX MNXR2211.
- ATP [cytosol] + Fe3+ [extracellular space] + H2O [cytosol] -> ADP [cytosol] + Fe3+ [cytosol] + H+ [cytosol] + phosphate [cytosol]. iron (III) transport via ABC system (EC 3.6.3.30), no gene assigned. MetaNetX MNXR2227.
- ATP [cytosol] + Ferrichrome [extracellular space] + H2O [cytosol] -> ADP [cytosol] + Ferrichrome [cytosol] + H+ [cytosol] + phosphate [cytosol]. Ferrichrome transport via ABC module, encoded by SM3_RS04825 and SM3_RS04810 and SM3_RS04820. MetaNetX MNXR2233.
- Formate [extracellular space] + H+ [extracellular space] <-> Formate [cytosol] + H+ [cytosol]. formate transport in via proton symport, encoded by SM3_RS04910. MetaNetX MNXR2278.
- D-Fructose [extracellular space] + Phosphoenolpyruvate [cytosol] -> D-Fructose 1-phosphate [cytosol] + Pyruvate [cytosol]. D-fructose transport via PEP:Pyr PTS, encoded by (SM3_RS07875 or SM3_RS13555) and unknown gene and (SM3_RS07875 or SM3_RS13555) and SM3_RS08890 and (SM3_RS07875 or SM3_RS07870 or SM3_RS13555). MetaNetX MNXR82881.
- D-Fructose [extracellular space] <-> D-Fructose [cytosol]. Transport of D-Fructose via Uniport, no gene assigned. MetaNetX MNXR99663.
- Fumarate [extracellular space] + H+ [extracellular space] <-> Fumarate [cytosol] + H+ [cytosol]. fumarate reversible transport via symport, encoded by SM3_RS16295. MetaNetX MNXR2345.
- galactitol [extracellular space] + Phosphoenolpyruvate [cytosol] -> Galactitol 1-phosphate [cytosol] + Pyruvate [cytosol]. Galactitol transport via PEP:Pyr PTS, encoded by SM3_RS16160 and SM3_RS16155 and SM3_RS08890 and unknown gene and SM3_RS16150. MetaNetX MNXR2532.
- ATP [cytosol] + D-Galactose [extracellular space] + H2O [cytosol] -> ADP [cytosol] + D-Galactose [cytosol] + H+ [cytosol] + phosphate [cytosol]. D-galactose transport via ABC system (EC 3.6.3.17), no gene assigned. MetaNetX MNXR50923.
- D-Galactose [extracellular space] <-> D-Galactose [cytosol]. Galactose Transport (Uniport), no gene assigned. MetaNetX MNXR100025.
- D-Galactose [extracellular space] + 2 H+ [extracellular space] -> D-Galactose [cytosol] + 2 H+ [cytosol]. D-Galactose Transport via Proton Symport, encoded by SM3_RS06240.
- D-Glucosamine [extracellular space] + Phosphoenolpyruvate [cytosol] -> D-Glucosamine 6-phosphate [cytosol] + Pyruvate [cytosol]. D-glucosamine transport via PEP:Pyr PTS, encoded by unknown gene and SM3_RS08890. MetaNetX MNXR2545.
- ATP [cytosol] + gamma-butyrobetaine [extracellular space] + H2O [cytosol] -> ADP [cytosol] + gamma-butyrobetaine [cytosol] + H+ [cytosol] + phosphate [cytosol]. gbbtn[c] ABC transport, encoded by SM3_RS06035 and SM3_RS06035 and SM3_RS06030. MetaNetX MNXR93926.
- ATP [cytosol] + D-glucose [extracellular space] + H2O [cytosol] -> ADP [cytosol] + D-glucose [cytosol] + H+ [cytosol] + phosphate [cytosol]. D-glucose transport via ABC system (EC 3.6.3.17), encoded by ((SM3_RS09365 or SM3_RS03555) and (SM3_RS09370 or SM3_RS03565) and (SM3_RS09360 or SM3_RS03560)) or SM3_RS06610. MetaNetX MNXR93922.
- D-glucose [extracellular space] + Phosphoenolpyruvate [cytosol] -> D-Glucose 6-phosphate [cytosol] + Pyruvate [cytosol]. D-glucose transport via PEP:Pyr PTS, encoded by unknown genes and SM3_RS08890 and unknown genes or ((SM3_RS03725 or SM3_RS10180) and (SM3_RS10180 or SM3_RS03725)). MetaNetX MNXR93928.
- ATP [cytosol] + L-glutamine [extracellular space] + H2O [cytosol] -> ADP [cytosol] + L-glutamine [cytosol] + H+ [cytosol] + phosphate [cytosol]. L-glutamine transport via ABC system (EC 3.6.3.21), encoded by SM3_RS13390 and unknown gene and SM3_RS15065. MetaNetX MNXR2704.
- 4-Aminobutanoate [cytosol] + L-glutamate [extracellular space] <-> 4-Aminobutanoate [extracellular space] + L-glutamate [cytosol]. 4-aminobutyrate/glutamate antiport, encoded by SM3_RS14240. MetaNetX MNXR31598.
- ATP [cytosol] + Glycyl-L-asparagine [extracellular space] + H2O [cytosol] -> ADP [cytosol] + Glycyl-L-asparagine [cytosol] + H+ [cytosol] + phosphate [cytosol]. Glycyl-L-asparagine transport via ABC system, encoded by (SM3_RS06560 or SM3_RS04760) or (SM3_RS06550 or SM3_RS04770) or (SM3_RS04755 or SM3_RS06555) or (SM3_RS06535 or SM3_RS04775). MetaNetX MNXR66738.
- ATP [cytosol] + Glycyl-L-aspartate [extracellular space] + H2O [cytosol] -> ADP [cytosol] + Glycyl-L-aspartate [cytosol] + H+ [cytosol] + phosphate [cytosol]. Glycyl-L-aspartate transport via ABC system, encoded by (SM3_RS06560 or SM3_RS04760) or (SM3_RS06550 or SM3_RS04770) or (SM3_RS04755 or SM3_RS06555) or (SM3_RS06535 or SM3_RS04775). MetaNetX MNXR66732.
- ATP [cytosol] + glycine betaine [extracellular space] + H2O [cytosol] -> ADP [cytosol] + glycine betaine [cytosol] + H+ [cytosol] + phosphate [cytosol]. Glycine betaine transport via ABC system, encoded by (SM3_RS06030 and SM3_RS06035 and SM3_RS06035) or SM3_RS15645 or SM3_RS15650 or SM3_RS06030. MetaNetX MNXR2744.
- ATP [cytosol] + Gly-Cys [extracellular space] + H2O [cytosol] -> ADP [cytosol] + Gly-Cys [cytosol] + H+ [cytosol] + phosphate [cytosol]. Gly-Cys ABC transporter, encoded by (SM3_RS04760 or SM3_RS06560) or (SM3_RS04770 or SM3_RS06550) or (SM3_RS04755 or SM3_RS06555) or (SM3_RS06535 or SM3_RS04775). MetaNetX MNXR29608.
- Glycerol [cytosol] <-> Glycerol [extracellular space]. Glycerol Transport via Channel, encoded by SM3_RS04865 or SM3_RS10035. MetaNetX MNXR100343.
- ATP [cytosol] + Glycyl-L-glutamine [extracellular space] + H2O [cytosol] -> ADP [cytosol] + Glycyl-L-glutamine [cytosol] + H+ [cytosol] + phosphate [cytosol]. Glycyl-L-glutamine transport via ABC system, encoded by (SM3_RS04760 or SM3_RS06560) or (SM3_RS04770 or SM3_RS06550) or (SM3_RS06555 or SM3_RS04755) or (SM3_RS04775 or SM3_RS06535). MetaNetX MNXR66739.
- ATP [cytosol] + Glycyl-L-glutamate [extracellular space] + H2O [cytosol] -> ADP [cytosol] + Glycyl-L-glutamate [cytosol] + H+ [cytosol] + phosphate [cytosol]. Glycyl-L-glutamate transport via ABC system, encoded by (SM3_RS06560 or SM3_RS04760) or (SM3_RS06550 or SM3_RS04770) or (SM3_RS04755 or SM3_RS06555) or (SM3_RS04775 or SM3_RS06535). MetaNetX MNXR66729.
- Glycylleucine [extracellular space] + H+ [extracellular space] -> Glycylleucine [cytosol] + H+ [cytosol]. Transport of Glycylleucine by the Apical Pept1 Amino Acid Transporters, encoded by (SM3_RS04760 or SM3_RS06560) or (SM3_RS04770 or SM3_RS06550) or (SM3_RS06555 or SM3_RS04755) or (SM3_RS06535 or SM3_RS04775). MetaNetX MNXR100350.
- ATP [cytosol] + Glycyl-L-methionine [extracellular space] + H2O [cytosol] -> ADP [cytosol] + Glycyl-L-methionine [cytosol] + H+ [cytosol] + phosphate [cytosol]. Glycyl-L-methionine transport via ABC system, encoded by (SM3_RS04760 or SM3_RS06560) or (SM3_RS04770 or SM3_RS06550) or (SM3_RS04755 or SM3_RS06555) or (SM3_RS04775 or SM3_RS06535). MetaNetX MNXR66730.
- ATP [cytosol] + Glycylphenylalanine [extracellular space] + H2O [cytosol] -> ADP [cytosol] + Glycylphenylalanine [cytosol] + H+ [cytosol] + phosphate [cytosol]. Glycyl-L-phenylalanine transport via ABC system, encoded by (SM3_RS06560 or SM3_RS04760) or (SM3_RS04770 or SM3_RS06550) or (SM3_RS04755 or SM3_RS06555) or (SM3_RS06535 or SM3_RS04775). MetaNetX MNXR29610.
- ATP [cytosol] + Glycylproline [extracellular space] + H2O [cytosol] -> ADP [cytosol] + Glycylproline [cytosol] + H+ [cytosol] + phosphate [cytosol]. Glycyl-L-proline transport via ABC system, encoded by (SM3_RS04760 or SM3_RS06560) or (SM3_RS06550 or SM3_RS04770) or (SM3_RS04755 or SM3_RS06555) or (SM3_RS06535 or SM3_RS04775). MetaNetX MNXR27780.